1441379.3 (emmamglass/PATHGENN), a genome-scale metabolic model of Mycoplasmoides pneumoniae M29: subsystems with one or two reactions
The model file names no subsystems; reactions are grouped by the subsystem or pathway that their identifiers have in BiGG, VMH, KEGG or MetaCyc, so a group may be only a fragment of its pathway.
Gene identifiers with a prefix, such as mpn:MPN238, appear to be sequence matches in KEGG and can belong to other species.

Aminoacyl-tRNA biosynthesis
1. Glu-Trna(Gln):L-Glutamine Amido-Ligase(Adp-Forming) (rxn10534_c), EC 6.3.5.7
   H2O + L-Glutamine + Glu-tRNA(Gln) + ATP <=> L-Glutamate + Gln-tRNA(Gln) + ADP + Phosphate + H+  (cytosol)
   Genes: mpn:MPN238 or dsa:Desal_1564 or mpn:MPN237
2. Asp-tRNA(Asn):L-glutamine amido-ligase (ADP-forming) (rxn11595_c), EC 6.3.5.6
   Asn-tRNA(Asn) + ADP + Phosphate + L-Glutamate + 2 H+ <=> Asp-tRNA(Asn) + H2O + ATP + L-Glutamine  (cytosol)
   Genes: mpn:MPN238 or dsa:Desal_1564 or mpn:MPN237

Phenylalanine, tyrosine and tryptophan biosynthesis
1. ANPRT (rxn38274_c), EC 2.4.2.18
   Anthranilate + PRPP => N-5-phosphoribosyl-anthranilate + PPi + H+  (cytosol)
   Genes: daa:AKL17_1428
2. L-arogenate:2-oxoglutarate aminotransferase (rxn37694_c), EC 2.6.1.57, 2.6.1.78
   Oxaloacetate + Pretyrosine <=> L-Aspartate + Prephenate  (cytosol)
   Genes: mdv:C5Q96_00430

Sulfur metabolism
1. 3'-Phospho-5'-Adenylyl Sulfate 3'-Phosphohydrolase (rxn33222_c), EC 3.1.3.7
   3-phosphoadenylylsulfate + H2O => APS + Phosphate  (cytosol)
   Genes: mpn:MPN140 or mpn:MPN549
2. Methanethiol:oxygen oxidoreductase (rxn01350_c), EC 1.8.3.4
   H2O + O2 + MTTL => H2O2 + Formaldehyde + H+ + H2S  (cytosol)

Sphingolipid metabolism
1. Acylneuraminyl hydrolase (rxn15443_c), EC 3.2.1.18
   Cerebroside + 5-acetamido-3,5-dideoxy-D-glycero-beta-D-galacto-non-2-ulopyranosonate <=> GM4 + H2O  (cytosol)
   Genes: bbp:BBPR_1793

glycerol degradation V
1. Phosphoenolpyruvate:glycerone phosphotransferase (rxn00745_c), EC 2.7.1.121
   Phosphoenolpyruvate + Glycerone => Pyruvate + Glycerone-phosphate  (cytosol)
   Genes: amy:ADJ76_02425

pyruvate fermentation to acetate and lactate I
1. Pyruvate Dehydrogenase (rxn30418_c), EC 1.2.1.-, 1.2.1.M10, 1.2.4.1
   CoA + NAD + Pyruvate <=> Acetyl-CoA + NADH + CO2  (cytosol)
   Genes: mpn:MPN392 or mpn:MPN391 or mpn:MPN393 or mpn:MPN390

Vitamin B6 metabolism
1. pyridoxine 5'-phosphate synthase (rxn04070_c), EC 2.6.99.2
   3-Amino-2-oxopropyl phosphate + 1-deoxy-D-xylulose5-phosphate => Pyridoxine phosphate + 2 H2O + Phosphate + H+  (cytosol)
   Genes: tmai:FVE67_08010

Taurine and hypotaurine metabolism
1. Acetyl-Coa:Phosphate Acetyltransferase (rxn34298_c), EC 2.3.1.8
   Phosphate + Acetyl-CoA <=> Acetylphosphate + CoA  (cytosol)
   Genes: mpj:MPNE_0501
2. Acetate Kinase (Ec:2.7.2.1) (rxn34299_c), EC 2.7.2.15
   Acetate + ATP <=> ADP + Acetylphosphate  (cytosol)
   Genes: mpn:MPN533

Ubiquinone and other terpenoid-quinone biosynthesis
1. Nadh:Menaquinone Oxidoreductase (rxn11156_c), EC 1.6.5.2
   mql7 + NADH + H+ <=> Menaquinol + NAD  (cytosol)
   Genes: smd:Smed_3499
2. Tyrosine Transaminase (rxn37937_c), EC 2.6.1.1, 2.6.1.5, 2.6.1.57
   L-Tyrosine + 2-Oxoglutarate <=> p-hydroxyphenylpyruvate + L-Glutamate  (cytosol)
   Genes: mdv:C5Q96_00430

Citrate cycle (TCA cycle)
1. Complex_II (rxn30643_c), EC 1.3.5.1
   Q + Succinate <=> QH2 + Fumarate  (cytosol)
   Genes: lpl:lp_3491
2. Succinate:CoA ligase (GDP-forming) (rxn00306_c), EC 6.2.1.4
   CoA + Succinate + GTP <=> Phosphate + GDP + Succinyl-CoA  (cytosol)

Ascorbate and aldarate metabolism
1. rxn07486 (rxn07486_c), EC 2.7.1.69
   L-Ascorbate + Protein N-pros-phosphohistidine <=> L-Ascorbate 6-phosphate + Protein histidine  (cytosol)
   Genes: mpn:MPN494 or mpn:MPN496 or mpn:MPN495

Biosynthesis of ansamycins
1. 1-deoxy-1-imino-D-erythrose 4-phosphate synthase (rxn38499_c), EC 2.2.1.1
   Aminofructose 6-phosphate + ribose-5-phosphate <=> Iminoerythrose 4-phosphate + Sedoheptulose7-phosphate  (cytosol)
   Genes: mpn:MPN082

Carbon fixation in photosynthetic organisms
1. Transketolase, Putative (rxn31366_c), EC 2.2.1.1
   D-fructose-6-phosphate + Glyceraldehyde3-phosphate <=> D-Erythrose4-phosphate + D-Xylulose5-phosphate  (cytosol)
   Genes: mpn:MPN082
2. Sedoheptulose 1,7-Bisphosphate D-Glyceraldehyde-3-Phosphate-Lyase (rxn31868_c), EC 4.1.2.-, 4.1.2.13
   Glycerone-phosphate + D-Erythrose4-phosphate <=> Sedoheptulose 1,7-bisphosphate  (cytosol)
   Genes: mpn:MPN025

Chloroalkane and chloroalkene degradation
1. Formaldehyde dehydrogenase (rxn33272_c), EC 1.2.1.46
   Formaldehyde + H2O + NAD <=> Formate + NADH + 2 H+  (cytosol)
   Genes: strd:NI25_19920
2. cis-3-Chloro-2-propene-1-ol:NAD+ oxidoreductase (rxn14089_c), EC 1.1.1.1
   cis-3-Chloro-2-propene-1-ol + NAD <=> cis-3-Chloroallyl aldehyde + NADH + H+  (cytosol)
   Genes: phb:HYN04_09505

N-Glycan biosynthesis
1. GDPmannose:dolichyl-phosphate O-beta-D-mannosyltransferase (rxn05918_c), EC 2.4.1.83
   GDP-mannose + Dolichyl phosphate + H+ <=> Dolichyl phosphate D-mannose + GDP  (cytosol)
   Genes: nir:NSED_09940

Terpenoid backbone biosynthesis
1. 2-C-methyl-D-erythritol 2,4-cyclodiphosphate synthase (rxn28646_c), EC 4.6.1.12
   2-C-methyl-D-erythritol2-4-cyclodiphosphate + CMP => 2-phospho-4--cytidine5-diphospho-2-C-methyl-D-erythritol  (cytosol)
   Genes: tta:Theth_0375

Styrene degradation
1. Acrylamidase (rxn38278_c), EC 3.5.1.4
   Acrylamide + H2O => Acrylate + NH3  (cytosol)
   Genes: lagg:B0E33_10030

Tryptophan metabolism
1. Indole Acetamide Hydrolase (rxn38702_c), EC 3.5.1.4
   Indole-3-acetamide + H2O => Indoleacetate + NH3  (cytosol)
   Genes: lagg:B0E33_10030

Aminobenzoate degradation
1. Acylamide aminohydrolase (rxn03869_c), EC 3.5.1.4
   Benzamide + H2O => Benzoate + NH3  (cytosol)
   Genes: lagg:B0E33_10030

molybdenum cofactor biosynthesis
1. Adenylyl-Molybdopterin:Molybdate Molybdate Transferase (Amp-Forming) (rxn16583_c), EC 2.10.1.1
   Molybdate + 5'-O-{[({[(5aR,8R,9aR)-2-amino-4-oxo-6-sulfanyl-7-sulfido-3,5,5a,8,9a,10-hexahydro-4H-pyrano[3,2-g]pteridin-8-yl]methoxy}phosphinato)oxy]phosphinato}adenosine + H+ <=> Mo-molybdopterin + H2O + AMP  (cytosol)
   Genes: iva:Isova_2221 or aai:AARI_04680

Glyoxylate and dicarboxylate metabolism
1. Aminomethyltransferase (rxn19763_c), EC 1.4.4.2, 1.8.1.4, 2.1.2.10
   NAD + Glycine + Tetrahydrofolate <=> NADH + CO2 + NH3 + 5-10-Methylenetetrahydrofolate  (cytosol)
   Genes: mpn:MPN390
2. Isocitrate Glyoxylate-Lyase (Succinate-Forming) (rxn00336_c), EC 4.1.3.1
   Isocitrate <=> Glyoxalate + Succinate  (cytosol)

superpathway of cytosolic glycolysis (plants), pyruvate dehydrogenase and TCA cycle
1. 2-Oxoglutarate dehydrogenase complex (rxn17745_c), EC 1.2.1.M9, 1.2.4.2, 1.8.1.4
   2-Oxoglutarate + NAD + CoA <=> Succinyl-CoA + NADH + CO2  (cytosol)
   Genes: mpn:MPN390

Nitrogen metabolism
1. ATP:carbamate phosphotransferase (rxn01016_c), EC 2.7.2.2
   Carbamate + ATP <=> ADP + Carbamoylphosphate  (cytosol)
   Genes: haxi:HAALTHF_04080n or mpn:MPN307

Alanine, aspartate and glutamate metabolism
1. GLUN (rxn30680_c), EC 3.5.1.2, 3.5.1.38, 6.3.5.4
   H2O + L-Glutamine => NH3 + L-Glutamate  (cytosol)
   Genes: haxi:HAALTHF_04080n
2. (S)-1-Pyrroline-5-Carboxylate:Nadp+ Oxidoreductase (rxn00504_c), EC 1.5.1.12
   2 H2O + NADP + 1-Pyrroline-5-carboxylate <=> NADPH + L-Glutamate + H+  (cytosol)

Peptidoglycan biosynthesis
1. Udp-N-Acetylmuramoyl-L-Alanyl-D-Glutamyl-L-Lysine:Alanyl-D-Alanine Ligase (Adp-Forming) (rxn03140_c), EC 6.3.2.10
   UDP-N-acetylmuramoyl-L-alanyl-D-glutamyl-L-lysine + ATP + Ala-Ala <=> UDP-N-acetylmuramoyl-L-alanyl-D-glutamyl-L-lysyl-D-alanyl-D-alanine + ADP + Phosphate + H+  (cytosol)
   Genes: thu:AC731_011185

Lipoic acid metabolism
1. ATP:lipoate adenylyltransferase (rxn15699_c), EC 2.7.7.63
   (R)-Lipoic acid + ATP => PPi + Lipoyl-AMP  (cytosol)
   Genes: mpn:MPN389
2. rxn07585 (rxn07585_c), EC 2.7.7.63
   Lipoyl-AMP + Apoprotein <=> Protein N6-(lipoyl)lysine + AMP + 2 H+  (cytosol)
   Genes: mpn:MPN389

Starch and sucrose metabolism
1. Protein-N(pai)-phosphohistidine:sugar N(pai)-phosphotransferase (rxn15449_c), EC 2.7.1.69
   Maltose + Protein N-pros-phosphohistidine <=> maltose-6-phosphate + Protein histidine  (cytosol)
   Genes: sply:Q5A_010075

Fatty Acid Degradation
1. Probable Enoyl-Coa Hydratase/Isomerase (rxn34630_c), EC 4.2.1.-, 4.2.1.17, 4.2.1.55
   Crotonyl-CoA + H2O <=> (S)-3-Hydroxybutyryl-CoA  (cytosol)
   Genes: dex:HWD60_13890
2. primary_alcohol:NAD+ oxidoreductase (rxn05871_c), EC 1.1.1.1, 1.1.1.71
   1-Alcohol + NAD <=> RCHO + NADH + H+  (cytosol)
   Genes: phb:HYN04_09505

beta-Alanine metabolism
1. 3-Hydroxypropionyl-CoA hydro-lyase (rxn32064_c), EC 4.2.1.116, 4.2.1.17
   3-Hydroxypropanoyl-CoA <=> Acrylyl-CoA + H2O  (cytosol)
   Genes: dex:HWD60_13890

unsaturated, even numbered fatty acid beta-oxidation
1. Atech2 (rxn32636_c), EC 4.2.1.119, 4.2.1.17, 4.2.1.55
   3-Hydroxybutanoyl-CoA <=> H2O + Crotonyl-CoA  (cytosol)
   Genes: dex:HWD60_13890

Metabolism of xenobiotics by cytochrome P450
1. Trichloroethanol:NAD+ oxidoreductase (rxn32682_c), EC 1.1.1.1
   Chloral hydrate + NADH + H+ <=> Trichloroethanol + H2O + NAD  (cytosol)
   Genes: phb:HYN04_09505

Naphthalene degradation
1. Alcohol:Nad+ Oxidoreductase (rxn31891_c), EC 1.1.1.1
   (2-Naphthyl)methanol + NAD <=> 2-Naphthaldehyde + NADH + H+  (cytosol)
   Genes: phb:HYN04_09505
2. 1-Hydroxymethylnaphthalene:Nad+ Oxidoreductase (rxn04726_c), EC 1.1.1.1
   1-Naphthalenemethanol + NAD <=> 1-Naphthaldehyde + NADH + H+  (cytosol)
   Genes: phb:HYN04_09505

Tyrosine metabolism
1. 3,4-Dihydroxyphenylglycolaldehyde Reductase (rxn38318_c), EC 1.1.1.1
   3,4-Dihydroxymandelaldehyde + NADH + H+ <=> 3,4-Dihydroxyphenylethyleneglycol + NAD  (cytosol)
   Genes: phb:HYN04_09505
2. 4-Hydroxyphenylpyruvate:oxygen oxidoreductase (decarboxylating) (rxn00033_c), EC 1.2.3.13
   2 p-hydroxyphenylpyruvate + O2 => 2 4-Hydroxyphenylacetate + 2 CO2  (cytosol)

Retinol metabolism
1. Retinol Dehydrogenase (rxn32074_c), EC 1.1.1.1, 1.1.1.105
   Retinol + NAD <=> Retinal + NADH + H+  (cytosol)
   Genes: phb:HYN04_09505

nitrite-dependent anaerobic methane oxidation
1. R09996 (rxn16842_c)
   2 NO <=> O2 + N2  (cytosol)

L-lysine degradation XI (mammalian)
1. L-Alpha-Aminoadipate Delta-Semialdehyde:Nad+ Oxidoreductase (rxn17202_c), EC 1.2.1.31
   Allysine + NAD(P)+ + H2O <=> L-2-Aminoadipate + NADH-P-OR-NOP + 2 H+  (cytosol)

oxalate degradation I
1. rxn45616_c, EC 1.2.7.10
   Oxalate + 2 Oxidized-ferredoxins <=> 2 Reduced-ferredoxins + 2 CO2  (cytosol)

nitrogen fixation II (flavodoxin)
1. rxn46323_c, EC 1.19.6.1
   4 Reduced-flavodoxins + 16 H2O + 16 ATP + N2 <=> H2 + 4 Oxidized-flavodoxins + 16 ADP + 16 Phosphate + 2 NH3 + 6 H+  (cytosol)
2. Reduced Flavodoxin:Dinitrogen Oxidoreductase (Atp-Hydrolysing) (rxn20288_c), EC 1.19.6.1
   H2O + ATP + 7 H+ + N2 + 6 Reduced-flavodoxins <=> ADP + Phosphate + 2 NH3 + 6 Oxidized-flavodoxins  (cytosol)

formaldehyde assimilation I (serine pathway)
1. RXN-2802 (rxn23808_c)
   2 H2O + Acetyl-CoA => CoA + Glyoxalate + 5 H+  (cytosol)

Valine, leucine and isoleucine biosynthesis
1. Pyruvate:2-Oxobutanoate Acetaldehydetransferase (Decarboxylating) (rxn08043_c), EC 2.2.1.6
   Pyruvate + H+ + 2-Oxobutyrate <=> 2-Aceto-2-hydroxybutanoate + CO2  (cytosol)

archaetidylserine and archaetidylethanolamine biosynthesis
1. rxn45744_c
   (2S)-2,3-bis{[(3R,7R,11R)-3,7,11,15-tetramethylhexadecyl]oxy}propyl phosphate + 16 Oxidized-ferredoxins <=> 2,3-Bis-O-(geranylgeranyl)glycerol 1-phosphate + 16 H+ + 16 Reduced-ferredoxins  (cytosol)
2. rxn46348_c, EC 1.3.1.101
   8 NAD(P)+ + (2S)-2,3-bis{[(3R,7R,11R)-3,7,11,15-tetramethylhexadecyl]oxy}propyl phosphate <=> 8 H+ + 2,3-Bis-O-(geranylgeranyl)glycerol 1-phosphate + 8 NADH-P-OR-NOP  (cytosol)

hydrogen production I
1. bifurcating [FeFe] hydrogenase (rxn22535_c), EC 1.12.1.4
   NAD + 2 H2 + 2 Oxidized-ferredoxins <=> NADH + 3 H+ + 2 Reduced-ferredoxins  (cytosol)

4-aminophenol degradation
1. benzene-1,4-diol synthase (rxn42899_c), EC 3.5.4.-
   H2O + H+ + p-Aminophenol <=> Quinol + NH3  (cytosol)

L-methionine biosynthesis IV (archaea)
1. rxn41427_c, EC 2.8.1.m
   3 H+ + H2S + L-Aspartate4-semialdehyde + 2 Reduced-ferredoxins <=> Homocysteine + H2O + 2 Oxidized-ferredoxins  (cytosol)

dimethyl sulfide biosynthesis from methionine
1. Methionine G-Lyase (rxn30078_c), EC 4.4.1.11
   H2O + L-Methionine => MTTL + NH3 + 2-Oxobutyrate  (cytosol)

Bisphenol degradation
1. aryl-ester hydrolase (rxn04702_c), EC 3.1.1.-, 3.1.1.2
   H2O + 4-Hydroxyphenylacetate <=> Acetate + Quinol  (cytosol)

L-lysine degradation IX
1. L-Lysine:Pyruvate Aminotransferase (rxn39267_c)
   Pyruvate + L-Lysine <=> L-Alanine + Allysine  (cytosol)

superpathway of phospholipid biosynthesis I (bacteria)
1. Acyl-Coa:Sn-Glycerol-3-Phosphate 1-O-Acyltransferase (rxn10204_c), EC 2.3.1.15
   Glycerol-3-phosphate + strcoa <=> 1-octadecanoyl-sn-glycerol 3-phosphate + CoA  (cytosol)

iron reduction and absorption
1. RXN-9458.ce (rxn25583_c)
   2 Fe2+ [extracellular] <=> 2 Fe2+ [cytosol]

Streptomycin biosynthesis
1. Alpha-D-Glucose 1,6-Phosphomutase (rxn12204_c), EC 5.4.2.2
   Glucose-1-phosphate <=> beta-D-Glucose 6-phosphate  (cytosol)